blankName (bioengtaltech/eciYali5-GEM): Folate biosynthesis
Organism: Yarrowia lipolytica CLIB122
17 reactions and 9 genes.

1. dihydroneopterin aldolase (347)
   7,8-dihydroneopterin [mitochondrion] + 45.6848 prot_Q6CI15 [cytoplasm] -> 2-amino-6-(hydroxymethyl)-7,8-dihydropteridin-4-ol [mitochondrion] + glycolaldehyde [mitochondrion]
   Genes: YALI0A02541g

2. 2-amino-4-hydroxy-6-hydroxymethyldihydropteridine diphosphokinase (17)
   2-amino-6-(hydroxymethyl)-7,8-dihydropteridin-4-ol [mitochondrion] + ATP [mitochondrion] + 25.9013 prot_Q6CI15 [cytoplasm] -> H+_p+1 [mitochondrion] + (2-amino-4-hydroxy-7,8-dihydropteridin-6-yl)methyl trihydrogen diphosphate [mitochondrion] + AMP [mitochondrion]
   Genes: YALI0A02541g

3. dihydrofolate reductase (345)
   NADPH [mitochondrion] + H+_p+1 [mitochondrion] + dihydrofolic acid [mitochondrion] + 0.0270973 prot_Q6CC38 [cytoplasm] -> THF [mitochondrion] + NADP(+) [mitochondrion]
   Genes: YALI0C12771g

4. dihydropteroate synthase (351)
   (2-amino-4-hydroxy-7,8-dihydropteridin-6-yl)methyl trihydrogen diphosphate [mitochondrion] + 4-aminobenzoate [mitochondrion] + 46.5695 prot_Q6CI15 [cytoplasm] -> diphosphate [mitochondrion] + 7,8-dihydropteroate [mitochondrion]
   Genes: YALI0A02541g

5. dihydropteroate synthase (350)
   2-amino-6-(hydroxymethyl)-7,8-dihydropteridin-4-ol [mitochondrion] + 4-aminobenzoate [mitochondrion] + 25.9013 prot_Q6CI15 [cytoplasm] -> H2O [mitochondrion] + 7,8-dihydropteroate [mitochondrion]
   Genes: YALI0A02541g

6. dihydroneopterin monophosphate dephosphorylase (348)
   H2O + 7,8-dihydroneopterin 3'-phosphate + 32.591 prot_Q6C3M9 -> 7,8-dihydroneopterin + phosphate  (cytoplasm)
   Genes: YALI0E33495g

7. GTP cyclohydrolase I (524)
   GTP + H2O + 15.9574 prot_Q6CHC2 -> H+_p+1 + 7,8-dihydroneopterin 3'-triphosphate + formate  (cytoplasm)
   Genes: YALI0A10310g

8. tetrahydrofolate:L-glutamate gamma-ligase (ADP-forming) (reversible) (1031_REV_EXP_1)
   H+_p+1 + ADP + phosphate + 5,6,7,8-tetrahydrofolyl-L-glutamic acid + 24.7618 prot_Q6CHD4 -> ATP + THF + L-glutamate  (cytoplasm)
   Genes: YALI0A10032g

9. tetrahydrofolate:L-glutamate gamma-ligase (ADP-forming) (1031_EXP_1)
   ATP + THF + L-glutamate + 92.7342 prot_Q6CHD4 -> H+_p+1 + ADP + phosphate + 5,6,7,8-tetrahydrofolyl-L-glutamic acid  (cytoplasm)
   Genes: YALI0A10032g

10. tetrahydrofolate:L-glutamate gamma-ligase (ADP-forming) (reversible) (1031_REV_EXP_2)
   H+_p+1 + ADP + phosphate + 5,6,7,8-tetrahydrofolyl-L-glutamic acid + 4.77775 prot_Q6C4Q7 -> ATP + THF + L-glutamate  (cytoplasm)
   Genes: YALI0E24497g

11. tetrahydrofolate:L-glutamate gamma-ligase (ADP-forming) (1031_EXP_2)
   ATP + THF + L-glutamate + 6.55137 prot_Q6C4Q7 -> H+_p+1 + ADP + phosphate + 5,6,7,8-tetrahydrofolyl-L-glutamic acid  (cytoplasm)
   Genes: YALI0E24497g

12. dihydrofolate reductase (344)
   H+_p+1 + NADPH + dihydrofolic acid + 0.0270973 prot_Q6CC38 -> NADP(+) + THF  (cytoplasm)
   Genes: YALI0C12771g

13. dihydrofolate synthase (346_EXP_1)
   ATP + 7,8-dihydropteroate + L-glutamate + 138.312 prot_Q6CHD4 -> H+_p+1 + ADP + phosphate + dihydrofolic acid  (cytoplasm)
   Genes: YALI0A10032g

14. dihydrofolate synthase (346_EXP_2)
   ATP + 7,8-dihydropteroate + L-glutamate + 6.55137 prot_Q6C4Q7 -> H+_p+1 + ADP + phosphate + dihydrofolic acid  (cytoplasm)
   Genes: YALI0E24497g

15. alkaline phosphatase (dihydroneopterin) (188)
   7,8-dihydroneopterin 3'-triphosphate + 3 H2O + 111.124 prot_Q6C1F6 -> 2 H+_p+1 + 7,8-dihydroneopterin + 3 phosphate  (cytoplasm)
   Genes: YALI0F16709g

16. 4-amino-4-deoxychorismate synthase (66)
   chorismate + L-glutamine + 3.0124 prot_Q6CHS7 -> 4-amino-4-deoxychorismate + L-glutamate  (cytoplasm)
   Genes: YALI0A05379g

17. 4-aminobenzoate synthase (67)
   4-amino-4-deoxychorismate + 0.520875 prot_Q6C8W9 -> pyruvate + H+_p+1 + 4-aminobenzoate  (cytoplasm)
   Genes: YALI0D16269g

Genes: YALI0A10032g, YALI0E24497g, YALI0A02541g, YALI0F16709g, YALI0C12771g, YALI0E33495g, YALI0A10310g, YALI0A05379g, YALI0D16269g